Glutamate Metabolism in Escherichia coli
Subsystem of all_models_refined (auz107/DS_Lab), a genome-scale metabolic model of Escherichia coli. It holds 6 reactions and 11 genes.

1. glutaminase (GLUNpp), EC 1.4.1.13, 1.4.7.1, 3.5.1.2
   L-Glutamine + H2O => L-Glutamate + Ammonium  (periplasm)
   Genes: ansB

2. glutamine synthetase (GLNS), EC 6.3.1.2
   ATP + L-Glutamate + Ammonium => ADP + L-Glutamine + H+ + Phosphate  (cytosol)
   Genes: glnA or puuA

3. glutaminase (GLUN), EC 1.4.1.13, 1.4.7.1, 3.5.1.2
   L-Glutamine + H2O => L-Glutamate + Ammonium  (cytosol)
   Genes: pabB or glsA or glsB

4. Glutamate Decarboxylase (GLUDC), EC 4.1.1.15
   L-Glutamate + H+ => 4-Aminobutanoate + CO2  (cytosol)
   Genes: gadA or gadB

5. glutamate dehydrogenase (NADP) (GLUDy), EC 1.4.1.13, 1.4.1.3, 1.4.1.4
   L-Glutamate + H2O + Nicotinamide adenine dinucleotide phosphate <=> 2-Oxoglutarate + H+ + Nicotinamide adenine dinucleotide phosphate - reduced + Ammonium  (cytosol)
   Genes: gdhA

6. glutamate synthase (NADPH) (GLUSy), EC 1.4.1.13
   2-Oxoglutarate + L-Glutamine + H+ + Nicotinamide adenine dinucleotide phosphate - reduced => 2 L-Glutamate + Nicotinamide adenine dinucleotide phosphate  (cytosol)
   Genes: gltB and gltD